Valine, leucine, and isoleucine metabolism in Staphylococcus aureus LVP2
Subsystem of AGORA2 Staphylococcus aureus LVP2, a genome-scale metabolic model of Staphylococcus aureus LVP2, version 2.01. It holds 33 reactions and 26 genes.

reaction | equation | compartment | EC | gene rule | PMID
2MEBCOADH: (S)-2-methylbutanoyl-CoA:enzyme N6-(dihydrolipoyl)lysine S-(2-methylbutanoyl)transferase | 2-methylbutanoyl-CoA(4-) + dihydrolipoamide <-> S-(2-Methylbutanoyl)-dihydrolipoamide + Coenzyme A | cytosol | 2.3.1.168 | G349_RS0105895 | -
3MEBCOADH: 3-methylbutanoyl-CoA:enzyme N6-(dihydrolipoyl)lysine | dihydrolipoamide + Isovaleryl-CoA <-> S-(2-Methylbutanoyl)-dihydrolipoamide + Coenzyme A | cytosol | 2.3.1.168 | G349_RS0105895 | -
LPAMMBT2 | 2-Methyl-1-hydroxybutyl-TPP + lipoamide <-> S-(2-Methylbutanoyl)-dihydrolipoamide + Thiamine diphosphate | cytosol | 1.2.4.4 | G349_RS0105885 and G349_RS0105890 | -
3MOBDC2: Branched-chain alpha-keto acid dehydrogenase, E1 component, beta subunit (EC 1.2.4.4) | 3-methyl-2-oxobutanoate + proton + Thiamine diphosphate -> 2-Methyl-1-hydroxypropyl-TPP + Carbon dioxide | cytosol | 1.2.4.4 | G349_RS0105890 and G349_RS0105885 | -
LPAMMPT | 2-Methyl-1-hydroxypropyl-TPP + lipoamide <-> S-(2-Methylpropanoyl)-dihydrolipoamide + Thiamine diphosphate | cytosol | 1.2.4.4 | G349_RS0105890 and G349_RS0105885 | -
DHLCOALT: 2-methylpropanoyl-coa[c]:enzyme N6-(dihydrolipoyl)lysine | dihydrolipoamide + isobutyryl-CoA(4-) <-> S-(2-Methylpropanoyl)-dihydrolipoamide + Coenzyme A | cytosol | 2.3.1.168 | G349_RS0105895 | -
3MOPDC2: 3 methyl 2 oxopentanoate decarboxylase | 3-methyl-2-oxopentanoate + proton + Thiamine diphosphate -> 2-Methyl-1-hydroxybutyl-TPP + Carbon dioxide | cytosol | 1.2.4.4 | G349_RS0105885 and G349_RS0105890 | -
4MOPDC2: 4-methyl-2-oxopentanoate decarboxylase | 4-methyl-2-oxopentanoate + proton + Thiamine diphosphate -> 3-Methyl-1-hydroxybutyl-TPP + Carbon dioxide | cytosol | 1.2.4.4 | G349_RS0105890 and G349_RS0105885 | -
LPAMMBT | 3-Methyl-1-hydroxybutyl-TPP + lipoamide <-> S-(3-Methylbutanoyl)-dihydrolipoamide + Thiamine diphosphate | cytosol | 1.2.4.4 | G349_RS0105890 and G349_RS0105885 | -
ACHBPL: (S)-2-Aceto-2-hydroxybutanoate pyruvate-lyase (carboxylating) | 2-Oxobutanoate + Hydroxy ethyl Thiamin diphosphate <-> (S)-2-Aceto-2-hydroxybutanoate + Thiamine diphosphate | cytosol | 2.2.1.6 | 1278072.4.2561_7.peg or 1278072.4.2562_6.peg | -
2AHBUTI: (S)-2-Aceto-2-hydroxybutanoate isomerase | (S)-2-Aceto-2-hydroxybutanoate <-> (R)-3-Hydroxy-3-methyl-2-oxopentanoate | cytosol | 1.1.1.86, 5.4.99.3 | G349_RS0114240 | -
23DHMPO: (R)-2,3-Dihydroxy-3-methylpentanoate:NADP+ oxidoreductase | (R)-2,3-Dihydroxy-3-methylpentanoate + Nicotinamide adenine dinucleotide phosphate <-> (R)-3-Hydroxy-3-methyl-2-oxopentanoate + proton + Nicotinamide adenine dinucleotide phosphate - reduced | cytosol | 1.1.1.86 | G349_RS0114240 | -
KARA2: ketol-acid reductoisomerase (2-Acetolactate) | (S)-2-Aceto-2-hydroxybutanoate + proton + Nicotinamide adenine dinucleotide phosphate - reduced <-> (R)-2,3-Dihydroxy-3-methylpentanoate + Nicotinamide adenine dinucleotide phosphate | cytosol | 1.1.1.86 | 1278072.4.2560.peg | -
DHAD2: Dihydroxy-acid dehydratase (2,3-dihydroxy-3-methylpentanoate) | (R)-2,3-Dihydroxy-3-methylpentanoate -> 3-methyl-2-oxopentanoate + Water | cytosol | 4.2.1.9 | 1278072.4.2563.peg | -
ILETA: Isoleucine Transaminase | 2-Oxoglutarate + L-isoleucine <-> 3-methyl-2-oxopentanoate + L-glutamate | cytosol | 2.6.1.42 | 1278072.4.1963_18.peg | -
LEUTA: Leucine Transaminase | 2-Oxoglutarate + L-leucine <-> 4-methyl-2-oxopentanoate + L-glutamate | cytosol | 2.6.1.42, 2.6.1.6, 2.6.1.67 | 1278072.4.1963_18.peg | -
VALTA: Valine Transaminase | 2-Oxoglutarate + L-valine <-> 3-methyl-2-oxobutanoate + L-glutamate | cytosol | 2.6.1.42, 2.6.1.6 | 1278072.4.1963_18.peg | -
3MOBS: 3-methyl-2-oxobutanoate synthase | 3-Carboxy-3-hydroxy-4-methylpentanoate + Coenzyme A + proton <-> 3-methyl-2-oxobutanoate + Acetyl-CoA + Water | cytosol | 2.3.3.13, 4.1.3.12 | 1278072.4.2559.peg | -
ACLS_a: pyruvatethiamin diphosphate acetaldehydetransferase | proton + Pyruvate + Thiamine diphosphate -> Carbon dioxide + Hydroxy ethyl Thiamin diphosphate | cytosol | 2.2.1.6 | G349_RS0113035 or (G349_RS0114245 and G349_RS0114250) or G349_RS0100615 or (G349_RS0106980 and G349_RS0106975) | -
ACLS_b: 2-Acetolactate pyruvate-lyase (carboxylating) | (S)-2-Acetolactate + Thiamine diphosphate <-> Hydroxy ethyl Thiamin diphosphate + Pyruvate | cytosol | 2.2.1.6 | 1278072.4.2561_7.peg or 1278072.4.2562_6.peg | -
LPAMS: Lipoamide synthase | S-Acetyldihydrolipoamide + Thiamine diphosphate -> Hydroxy ethyl Thiamin diphosphate + lipoamide | cytosol | 1.2.4.1 | G349_RS0106980 and G349_RS0106975 | -
ACOAD20: (S)-2-methylbutanoyl-CoA:oxygen 2,3-oxidoreductase | 2 2-methylbutanoyl-CoA(4-) + O2 -> 2 2-methylcrotonoyl-CoA(4-) + 2 Water | cytosol | 1.3.8.1 | G349_RS0112970 or G349_RS0100990 | -
DHAD1: dihydroxy-acid dehydratase (2,3-dihydroxy-3-methylbutanoate) | (R)-2,3-Dihydroxy-3-methylbutanoate -> 3-methyl-2-oxobutanoate + Water | cytosol | 4.2.1.9 | 1278072.4.2563.peg | -
HIBD: 3 hydroxyisobutyrate dehydrogenase | 3-hydroxy-2-methylpropanoate + Nicotinamide adenine dinucleotide -> 2-methyl-3-oxopropanoate + proton + Nicotinamide adenine dinucleotide - reduced | cytosol | 1.1.1.31 | G349_RS0108030 or G349_RS0113245 | -
IPMD2: (2R,3S)-3-methylmalate:NAD+ oxidoreductase | D-erythro-3-Methylmalate + Nicotinamide adenine dinucleotide -> 2-Oxobutanoate + Carbon dioxide + Nicotinamide adenine dinucleotide - reduced | cytosol | - | 1278072.4.2558.peg | -
IPMDr: 3-isopropylmalate dehydrogenase (EC 1.1.1.85) | 3-Carboxy-2-hydroxy-4-methylpentanoate + Nicotinamide adenine dinucleotide <-> 3-Carboxy-4-methyl-2-oxopentanoate + proton + Nicotinamide adenine dinucleotide - reduced | cytosol | 1.1.1.85 | 1278072.4.2558.peg | -
OMCDC: 2-Oxo-4-methyl-3-carboxypentanoate decarboxylation | 3-Carboxy-4-methyl-2-oxopentanoate + proton -> 4-methyl-2-oxopentanoate + Carbon dioxide | cytosol | 1.1.1.85 | - | -
IPPMIa: 3-isopropylmalate dehydratase | 3-Carboxy-2-hydroxy-4-methylpentanoate <-> 2-Isopropylmaleate + Water | cytosol | 4.2.1.33 | 1278072.4.2556_16.peg or 1278072.4.2557_15.peg | -
IPPMIb: 2-isopropylmalate hydratase | 2-Isopropylmaleate + Water <-> 3-Carboxy-3-hydroxy-4-methylpentanoate | cytosol | 4.2.1.33 | 1278072.4.2556_16.peg or 1278072.4.2557_15.peg | -
KARA1: ketol-acid reductoisomerase (2,3-dihydroxy-3-methylbutanoate) | (R)-2,3-Dihydroxy-3-methylbutanoate + Nicotinamide adenine dinucleotide phosphate <-> (S)-2-Acetolactate + proton + Nicotinamide adenine dinucleotide phosphate - reduced | cytosol | 1.1.1.86 | 1278072.4.2560.peg | -
ALACI: (S)-2-Acetolactate isomerase | (S)-2-Acetolactate <-> 2-Oxo-3-hydroxyisovalerate | cytosol | 5.4.99.3, 1.1.1.86 | 1278072.4.2560.peg | -
KARA3: ketol-acid reductoisomerase (2,3-dihydroxy-3-methylbutanoate) | (R)-2,3-Dihydroxy-3-methylbutanoate + Nicotinamide adenine dinucleotide phosphate <-> 2-Oxo-3-hydroxyisovalerate + proton + Nicotinamide adenine dinucleotide phosphate - reduced | cytosol | 1.1.1.86 | 1278072.4.2560.peg | -
MACCOAT: 2-Methylacetyl-CoA thiolase | 2-methylacetoacetyl-CoA(4-) + Coenzyme A -> Acetyl-CoA + Propanoyl-CoA | cytosol | 2.3.1.16 | G349_RS0101305 or G349_RS0113240 or G349_RS0113885 | -

Genes: G349_RS0114240, G349_RS0105895, G349_RS0105890, G349_RS0105885, 1278072.4.2559.peg, 1278072.4.2561_7.peg, 1278072.4.2562_6.peg, G349_RS0113035, G349_RS0114245, G349_RS0114250, G349_RS0100615, G349_RS0106980, G349_RS0106975, G349_RS0112970, G349_RS0100990, 1278072.4.2560.peg, 1278072.4.2563.peg, G349_RS0108030, G349_RS0113245, 1278072.4.1963_18.peg, 1278072.4.2558.peg, 1278072.4.2556_16.peg, 1278072.4.2557_15.peg, G349_RS0101305, G349_RS0113240, G349_RS0113885